E. coli iJR904 (bioasp/meneco-pp): Transport
Organism: an organism or community that the file does not name
50 reactions.
The model file names no subsystems; reactions are grouped by the subsystem or pathway that their identifiers have in BiGG, VMH, KEGG or MetaCyc, so a group may be only a fragment of its pathway.

1. N-Acetyl-D-glucosamine transport via PEP:Pyr PTS (ACGApts)
   N-Acetyl-D-glucosamine [extraorganism] + Phosphoenolpyruvate [cytosol] → Pyruvate [cytosol] + N-Acetyl-D-glucosamine 6-phosphate [cytosol]

2. Adenosine transport in via proton symport (ADNt2)
   Adenosine [extraorganism] + H+ [extraorganism] → H+ [cytosol] + Adenosine [cytosol]

3. L-alanine transport via ABC system (ALAabc)
   ala-L [extraorganism] + ATP C10H12N5O13P3 [cytosol] + H2O [cytosol] → ADP C10H12N5O10P2 [cytosol] + H+ [cytosol] + ala-L [cytosol] + Phosphate [cytosol]

4. L-arabinose transport via ABC system (ARBabc), EC 3.6.3.17
   arab-L [extraorganism] + ATP C10H12N5O13P3 [cytosol] + H2O [cytosol] → ADP C10H12N5O10P2 [cytosol] + H+ [cytosol] + Phosphate [cytosol] + arab-L [cytosol]

5. L-arabinose transport via proton symport (ARBt2r)
   arab-L [extraorganism] + H+ [extraorganism] ⇌ H+ [cytosol] + arab-L [cytosol]

6. L asparagine reversible transport via proton symport (ASNt2r)
   asn-L [extraorganism] + H+ [extraorganism] ⇌ H+ [cytosol] + asn-L [cytosol]

7. L-aspartate transport via ABC system (ASPabc), EC 3.6.3.21
   asp-L [extraorganism] + ATP C10H12N5O13P3 [cytosol] + H2O [cytosol] → ADP C10H12N5O10P2 [cytosol] + H+ [cytosol] + asp-L [cytosol] + Phosphate [cytosol]

8. Choline transport via ABC system (CHLabc)
   ATP C10H12N5O13P3 [cytosol] + Choline C5H14NO [extraorganism] + H2O [cytosol] → Choline C5H14NO [cytosol] + ADP C10H12N5O10P2 [cytosol] + H+ [cytosol] + Phosphate [cytosol]

9. Cytosine transport in via proton symport (CSNt2)
   Cytosine [extraorganism] + H+ [extraorganism] → H+ [cytosol] + Cytosine [cytosol]

10. Cytidine transport in via proton symport (CYTDt2)
   Cytidine [extraorganism] + H+ [extraorganism] → H+ [cytosol] + Cytidine [cytosol]

11. D-alanine transport via proton symport (DALAt2r)
   ala-D [extraorganism] + H+ [extraorganism] ⇌ H+ [cytosol] + ala-D [cytosol]

12. Iron (II) transport via ABC system (FE2abc)
   ATP C10H12N5O13P3 [cytosol] + Fe2+ [extraorganism] + H2O [cytosol] → ADP C10H12N5O10P2 [cytosol] + H+ [cytosol] + Phosphate [cytosol] + Fe2+ [cytosol]

13. D-fructose transport via PEP:Pyr PTS (FRUpts)
   D-Fructose [extraorganism] + Phosphoenolpyruvate [cytosol] → Pyruvate [cytosol] + D-Fructose 1-phosphate [cytosol]

14. Glucose-6-phosphate transport via phosphate antiport (G6Pt6_2)
   D-Glucose 6-phosphate [extraorganism] + 2 Phosphate [cytosol] → 2 Phosphate [extraorganism] + D-Glucose 6-phosphate [cytosol]

15. D-galactonate transport via proton symport, reversible (GALCTNt2r)
   galctn-D [extraorganism] + H+ [extraorganism] ⇌ galctn-D [cytosol] + H+ [cytosol]

16. D-glucosamine transport via PEP:Pyr PTS (GAMpts)
   D-Glucosamine [extraorganism] + Phosphoenolpyruvate [cytosol] → Pyruvate [cytosol] + D-Glucosamine 6-phosphate [cytosol]

17. D-glucuronate transport via proton symport, reversible (GLCURt2r)
   D-Glucuronate [extraorganism] + H+ [extraorganism] ⇌ H+ [cytosol] + D-Glucuronate [cytosol]

18. L-glutamate transport via ABC system (GLUabc), EC 3.6.3.21
   ATP C10H12N5O13P3 [cytosol] + glu-L [extraorganism] + H2O [cytosol] → ADP C10H12N5O10P2 [cytosol] + H+ [cytosol] + glu-L [cytosol] + Phosphate [cytosol]

19. L glutamate transport via proton symport  reversible (GLUt2r)
   glu-L [extraorganism] + H+ [extraorganism] ⇌ H+ [cytosol] + glu-L [cytosol]

20. Glycine betaine transport via ABC system (GLYBabc)
   ATP C10H12N5O13P3 [cytosol] + Glycine betaine [extraorganism] + H2O [cytosol] → ADP C10H12N5O10P2 [cytosol] + H+ [cytosol] + Glycine betaine [cytosol] + Phosphate [cytosol]

21. Glycine betaine transport via proton symport, reversible (GLYBt2r)
   Glycine betaine [extraorganism] + H+ [extraorganism] ⇌ H+ [cytosol] + Glycine betaine [cytosol]

22. Sn-Glycerol 3-phosphate transport via ABC system (GLYC3Pabc), EC 3.6.3.20
   ATP C10H12N5O13P3 [cytosol] + Glycerol 3-phosphate [extraorganism] + H2O [cytosol] → ADP C10H12N5O10P2 [cytosol] + H+ [cytosol] + Phosphate [cytosol] + Glycerol 3-phosphate [cytosol]

23. Hexadecanoate transport via proton symport (HDCAt2)
   H+ [extraorganism] + Hexadecanoate (n-C16:0) [extraorganism] → H+ [cytosol] + Hexadecanoate (n-C16:0) [cytosol]

24. L-histidine transport via ABC system (HISabc), EC 3.6.3.21
   ATP C10H12N5O13P3 [cytosol] + H2O [cytosol] + his-L [extraorganism] → ADP C10H12N5O10P2 [cytosol] + H+ [cytosol] + his-L [cytosol] + Phosphate [cytosol]

25. L histidine reversible transport via proton symport (HISt2r)
   H+ [extraorganism] + his-L [extraorganism] ⇌ H+ [cytosol] + his-L [cytosol]

26. L-isoleucine transport via ABC system (ILEabc)
   ATP C10H12N5O13P3 [cytosol] + H2O [cytosol] + ile-L [extraorganism] → ADP C10H12N5O10P2 [cytosol] + H+ [cytosol] + Phosphate [cytosol] + ile-L [cytosol]

27. L isoleucine reversible transport via proton symport (ILEt2r)
   H+ [extraorganism] + ile-L [extraorganism] ⇌ H+ [cytosol] + ile-L [cytosol]

28. INSt2r
   H+ [extraorganism] + Inosine [extraorganism] ⇌ H+ [cytosol] + Inosine [cytosol]

29. L-leucine transport via ABC system (LEUabc)
   ATP C10H12N5O13P3 [cytosol] + H2O [cytosol] + leu-L [extraorganism] → leu-L [cytosol] + ADP C10H12N5O10P2 [cytosol] + H+ [cytosol] + Phosphate [cytosol]

30. L leucine reversible transport via proton symport (LEUt2r)
   H+ [extraorganism] + leu-L [extraorganism] ⇌ leu-L [cytosol] + H+ [cytosol]

31. Maltose transport via ABC system (MALTabc), EC 3.6.3.19
   ATP C10H12N5O13P3 [cytosol] + H2O [cytosol] + Maltose C12H22O11 [extraorganism] → ADP C10H12N5O10P2 [cytosol] + H+ [cytosol] + Phosphate [cytosol] + Maltose C12H22O11 [cytosol]

32. D-mannose transport via PEP:Pyr PTS (MANpts)
   D-Mannose [extraorganism] + Phosphoenolpyruvate [cytosol] → Pyruvate [cytosol] + D-Mannose 6-phosphate [cytosol]

33. L-methionine transport via ABC system (METabc)
   ATP C10H12N5O13P3 [cytosol] + H2O [cytosol] + met-L [extraorganism] → ADP C10H12N5O10P2 [cytosol] + H+ [cytosol] + Phosphate [cytosol] + met-L [cytosol]

34. Sodium proton antiporter (H:NA is 2) (NAt3_2)
   2 H+ [extraorganism] + Sodium [cytosol] → 2 H+ [cytosol] + Sodium [extraorganism]

35. Nitrate transport in via nitrite antiport (NO3t7)
   Nitrite [cytosol] + Nitrate [extraorganism] → Nitrate [cytosol] + Nitrite [extraorganism]

36. Octadecanoate transport via proton symport (OCDCAt2)
   H+ [extraorganism] + Octadecanoate (n-C18:0) [extraorganism] → H+ [cytosol] + Octadecanoate (n-C18:0) [cytosol]

37. Phosphate transport via ABC system (PIabc), EC 3.6.3.27
   ATP C10H12N5O13P3 [cytosol] + H2O [cytosol] + Phosphate [extraorganism] → ADP C10H12N5O10P2 [cytosol] + H+ [cytosol] + 2 Phosphate [cytosol]

38. L serine reversible transport via proton symport (SERt2r)
   H+ [extraorganism] + ser-L [extraorganism] ⇌ H+ [cytosol] + ser-L [cytosol]

39. Spermidine transport via ABC system (SPMDabc), EC 3.6.3.31
   ATP C10H12N5O13P3 [cytosol] + H2O [cytosol] + Spermidine [extraorganism] → ADP C10H12N5O10P2 [cytosol] + H+ [cytosol] + Spermidine [cytosol] + Phosphate [cytosol]

40. Sucrose transport via PEP:Pyr PTS (SUCpts)
   Phosphoenolpyruvate [cytosol] + Sucrose C12H22O11 [extraorganism] → Pyruvate [cytosol] + Sucrose 6-phosphate [cytosol]

41. Sulfate transport via ABC system (SULabc), EC 3.6.3.25
   ATP C10H12N5O13P3 [cytosol] + H2O [cytosol] + Sulfate [extraorganism] → ADP C10H12N5O10P2 [cytosol] + H+ [cytosol] + Sulfate [cytosol] + Phosphate [cytosol]

42. Tartrate/succinate antiporter (TARTRt7)
   Succinate [cytosol] + tartr-L [extraorganism] ⇌ tartr-L [cytosol] + Succinate [extraorganism]

43. Taurine transport via ABC system (TAURabc), EC 3.6.3.36
   ATP C10H12N5O13P3 [cytosol] + H2O [cytosol] + Taurine C2H7NO3S [extraorganism] → ADP C10H12N5O10P2 [cytosol] + H+ [cytosol] + Taurine C2H7NO3S [cytosol] + Phosphate [cytosol]

44. Thymidine transport in via proton symport (THMDt2)
   H+ [extraorganism] + Thymidine C10H14N2O5 [extraorganism] → Thymidine C10H14N2O5 [cytosol] + H+ [cytosol]

45. Thiamine transport via ABC system (THMabc)
   ATP C10H12N5O13P3 [cytosol] + H2O [cytosol] + Thiamin [extraorganism] → ADP C10H12N5O10P2 [cytosol] + H+ [cytosol] + Thiamin [cytosol] + Phosphate [cytosol]

46. L threonine reversible transport via proton symport (THRt2r)
   H+ [extraorganism] + thr-L [extraorganism] ⇌ thr-L [cytosol] + H+ [cytosol]

47. Thiosulfate transport via ABC system (TSULabc), EC 3.6.3.25
   ATP C10H12N5O13P3 [cytosol] + H2O [cytosol] + Thiosulfate [extraorganism] → ADP C10H12N5O10P2 [cytosol] + H+ [cytosol] + Phosphate [cytosol] + Thiosulfate [cytosol]

48. L-valine transport via ABC system (VALabc)
   ATP C10H12N5O13P3 [cytosol] + H2O [cytosol] + val-L [extraorganism] → ADP C10H12N5O10P2 [cytosol] + H+ [cytosol] + val-L [cytosol] + Phosphate [cytosol]

49. Xanthine transport in via proton symport (XANt2)
   H+ [extraorganism] + Xanthine [extraorganism] → H+ [cytosol] + Xanthine [cytosol]

50. D-xylose transport via ABC system (XYLabc)
   ATP C10H12N5O13P3 [cytosol] + H2O [cytosol] + xyl-D [extraorganism] → ADP C10H12N5O10P2 [cytosol] + H+ [cytosol] + xyl-D [cytosol] + Phosphate [cytosol]